Inositol phosphate metabolism in Enterococcus faecalis Com 6
Subsystem of AGORA2 Enterococcus faecalis Com 6, a genome-scale metabolic model of Enterococcus faecalis Com 6, version 2.01. It holds 9 reactions and 6 genes.

1. Myo-Inositol 1-Phosphatase (MI1PP), EC 3.1.3.25
   H2O + 1D-myo-inositol 1-phosphate(2-) => myo-inositol + phosphate  (cytosol)
   Genes: UE7_RS13425

2. inositol 2 dehydrogenase (INS2D), EC 1.1.1.18
   myo-inositol + NAD+ => 2-Inosose + H+ + NADH  (cytosol)
   Genes: UE7_RS12595

3. 2-Inosose dehydratase (2INSD), EC 4.2.1.44
   2-Inosose => D-2,3-Diketo 4-deoxy-epi-inositol + H2O  (cytosol)
   Genes: UE7_RS12590

4. D-2,3-Diketo 4-deoxy-epi-inositol dehydratase (DKDID), EC 3.7.1
   D-2,3-Diketo 4-deoxy-epi-inositol + H2O => 2-deoxy-5-keto-D-gluconic acid + H+  (cytosol)
   Genes: UE7_RS12615

5. 5-deoxy-glucuronate isomerase (EC 5.3.1.-) (5DGCLURI), EC 5.3.1.30
   5-Deoxy glucuronic acid <=> 2-deoxy-5-keto-D-gluconic acid  (cytosol)
   Genes: UE7_RS12610

6. 2-Deoxy-5-Keto-D-gluconate kinase (D5KGK), EC 2.7.1.92
   ATP + 2-deoxy-5-keto-D-gluconic acid => ADP + 6-phosphonato-5-dehydro-2-deoxy-D-gluconate(3-) + H+  (cytosol)
   Genes: UE7_RS12620 and UE7_RS12610

7. D-2,3-Dikety 4-deoxy-epi-inisitol dehydratase (DKDID2), EC 3.7.1.22
   D-2,3-Diketo 4-deoxy-epi-inositol + H2O => 5-Deoxy glucuronic acid + H+  (cytosol)
   Genes: UE7_RS12615

8. Myo-Inositol 3-Phosphatase (MI3PP), EC 3.1.3.25
   H2O + 1D-myo-inositol 3-phosphate(2-) => myo-inositol + phosphate  (cytosol)
   Genes: UE7_RS13425

9. Myo-Inositol 4-Phosphatase (MI4PP), EC 3.1.3.25
   H2O + 1D-myo-inositol 4-phosphate(2-) => myo-inositol + phosphate  (cytosol)
   Genes: UE7_RS13425